myb71 (jotech/gapseq): lipid IVA biosynthesis (P. putida)
Organism: an organism or community that the file does not name
6 reactions and 5 genes.

reaction | equation | compartment | EC | gene rule | PMID
rxn06729_c0: (R)-3-Hydroxytetradecanoly-[acyl-carrier-protein]:UDP-N-acetyl-glucosamine 3-O-(3-hydroxytetradecanoyl)transferase | UDP-N-acetylglucosamine + HMA → UDP-3-O-(beta-hydroxymyristoyl)-N-acetylglucosamine + ACP | cytosol | 2.3.1.129 | MYb71_1_1478 | -
rxn03146_c0: UDP-3-O-[(3R)-3-hydroxymyristoyl]-N-acetylglucosamine amidohydrolase | H2O + UDP-3-O-(beta-hydroxymyristoyl)-N-acetylglucosamine ⇌ Acetate + UDP-3-O-(beta-hydroxymyristoyl)-D-glucosamine | cytosol | 3.5.1.108 | MYb71_1_1742 | -
rxn06723_c0: (3R)-3-hydroxymyristoyl-[acyl-carrier protein]:UDP-3-O-[(3R)-3-hydroxymyristoyl]-alpha-D-glucosamine N-acetyltransferase | UDP-3-O-(beta-hydroxymyristoyl)-D-glucosamine + HMA → H+ + UDP-2,3-bis(3-hydroxytetradecanoyl)glucosamine + ACP | cytosol | 2.3.1.191 | MYb71_1_1480 | -
rxn03130_c0: UDP-2,3-bis[(3R)-3-hydroxymyristoyl]-alpha-D-glucosamine 2,3-bis[(3R)-3-hydroxymyristoyl]-beta-D-glucosaminyl 1-phosphate phosphohydrolase | H2O + UDP-2,3-bis(3-hydroxytetradecanoyl)glucosamine → 2 H+ + UMP + Lipid X | cytosol | 3.6.1.54 | - | -
rxn03159_c0: UDP-2,3-bis(3-hydroxytetradecanoyl)glucosamine:2,3-bis-(3-hydroxytetradecanoyl)-alpha-D-glucosaminyl-1-phosphate 2,3-bis(3-hydroxytetradecanoyl)-glucosaminyltransferase | UDP-2,3-bis(3-hydroxytetradecanoyl)glucosamine + Lipid X ⇌ UDP + Lipid A disaccharide | cytosol | 2.4.1.182 | MYb71_1_1476 | -
rxn03181_c0: ATP:2,3,2',3'-tetrakis(3-hydroxytetradecanoyl)-D-glucosaminyl-beta-D-1,6-glucosaminyl-alpha-phosphate 4-O'-phosphotransferase | ATP + Lipid A disaccharide → H+ + ADP + Lipid IV(A) | cytosol | 2.7.1.130 | MYb71_2_1690 | -